Polyprenyl Metabolism in an organism or community that the file does not name
Subsystem of SRR9220429.asm1 (Gibbons-Lab/2021_microbiome_course_data), a genome-scale metabolic model of an organism or community that the file does not name. It holds 6 reactions and 4 genes.
The model file names no subsystems; reactions are grouped by the subsystem or pathway that their identifiers have in BiGG, VMH, KEGG or MetaCyc, so a group may be only a fragment of its pathway.

reaction | equation | compartment | EC | gene rule | PMID
HMEDS | 2-C-methyl-D-erythritol 2,4-cyclodiphosphate + 2 Reduced ferredoxin → 2 Oxidized ferredoxin + H2O + Hmbpp c | cytosol | - | k141_2007_214 | -
HMEDR | 2 H+ + Hmbpp c + NADH → H2O + Isopentenyl diphosphate + NAD+ | cytosol | - | k141_501_108 | -
DPPS: Decaprenyl synthase | Farnesyl diphosphate + 7 Isopentenyl diphosphate → All trans Decaprenyl diphosphate + 7 Diphosphate | cytosol | 2.5.1.91 | k141_2322_33 or k141_2594_214 | -
UDPDPS: Undecaprenyl-diphosphate synthase | All trans Decaprenyl diphosphate + Isopentenyl diphosphate + H+ → Diphosphate + Undecaprenyl diphosphate | cytosol | - | k141_2322_33 | -
IPDPUDCT | Geranylgeranyl diphosphate + 7 Isopentenyl diphosphate + H+ → 7 Diphosphate + Undecaprenyl diphosphate | cytosol | - | k141_2322_33 | -
MECDPDH: 2C-methyl-D-erythritol 2,4 cyclodiphosphate dehydratase | 2-C-methyl-D-erythritol 2,4-cyclodiphosphate + H+ → 1-hydroxy-2-methyl-2-(E)-butenyl 4-diphosphate + H2O | cytosol | - | k141_2007_214 | -